YL31 (AGStecher/OMM12-Resource): acetylene degradation
Organism: Flavonifractor plautii
21 reactions and 9 genes.

1. ATP:acetate phosphotransferase (rxn00225_c0), EC 2.7.2.1
   ATP + Acetate <-> ADP + Acetylphosphate  (cytosol)
   Genes: QQR06949_1

2. acetyl-CoA:phosphate acetyltransferase (rxn00173_c0), EC 2.3.1.8
   Phosphate + Acetyl-CoA <-> CoA + Acetylphosphate  (cytosol)
   Genes: QQR07631_1

3. Ethanol:NAD+ oxidoreductase (rxn00543_c0), EC 1.1.1.1
   NAD + Ethanol <-> H+ + NADH + Acetaldehyde  (cytosol)
   Genes: QQR05136_1

4. acetaldehyde:NAD+ oxidoreductase (CoA-acetylating) (rxn00171_c0), EC 1.2.1.10
   NAD + CoA + Acetaldehyde <-> H+ + NADH + Acetyl-CoA  (cytosol)
   Genes: QQR04705_1 or QQR05618_1

5. Glycerol:NAD+ oxidoreductase (rxn00763_c0), EC 1.1.1.1
   NAD + Glycerol <-> H+ + NADH + D-Glyceraldehyde  (cytosol)
   Genes: QQR04639_1 or QQR05136_1

6. butanal:NAD+ oxidoreductase (CoA-acylating) (rxn00869_c0), EC 1.2.1.10
   NAD + CoA + Butanal <-> H+ + NADH + Butyryl-CoA  (cytosol)
   Genes: QQR04705_1 or QQR05618_1

7. Retinol:NAD+ oxidoreductase (rxn01530_c0), EC 1.1.1.1
   NAD + Retinol <-> H+ + NADH + Retinal  (cytosol)
   Genes: QQR05136_1

8. Propane-1,3-diol:NAD+ 1-oxidoreductase (rxn01710_c0), EC 1.1.1.1
   H+ + NADH + Propanal <-> NAD + Optal  (cytosol)
   Genes: QQR05136_1 or QQR05699_1 or QQR06540_1 or QQR06779_1

9. Phenylethylalcohol:NAD+ oxidoreductase (rxn01902_c0), EC 1.1.1.1
   NAD + 2-phenylethanol <-> H+ + NADH + alpha-Tolualdehyde  (cytosol)
   Genes: QQR05136_1

10. 4-Hydroxyphenylethanol:NAD+ oxidoreductase (rxn02996_c0), EC 1.1.1.1
   NAD + Tyrosol <-> H+ + NADH + 4-Hydroxyphenylacetaldehyde  (cytosol)
   Genes: QQR05136_1

11. rxn03282 (rxn03282_c0), EC 1.1.1.1
   NAD + 5beta-Cholestane-3alpha,7alpha,26-triol <-> H+ + NADH + 3alpha,7alpha-Dihydroxy-5beta-cholestan-26-al  (cytosol)
   Genes: QQR05136_1

12. 3,4-Dihydroxyphenylethyleneglycol:NAD+ oxidoreductase (rxn03333_c0), EC 1.1.1.1
   NAD + 3,4-Dihydroxyphenylethyleneglycol <-> H+ + NADH + 3,4-Dihydroxymandelaldehyde  (cytosol)
   Genes: QQR05136_1

13. 3-Methylbutanol:NAD(P) oxidoreductase (rxn03955_c0), EC 1.1.1.1
   NAD + Isoamyl alcohol <-> H+ + NADH + 3-Methylbutanal  (cytosol)
   Genes: QQR05136_1

14. 1-hydroxymethylnaphthalene:NAD+ oxidoreductase (rxn04726_c0), EC 1.1.1.1
   NAD + 1-Naphthalenemethanol <-> H+ + NADH + 1-Naphthaldehyde  (cytosol)
   Genes: QQR05136_1

15. (2-naphthyl)methanol:NAD+ oxidoreductase (rxn04736_c0), EC 1.1.1.1
   NAD + (2-Naphthyl)methanol <-> H+ + NADH + 2-Naphthaldehyde  (cytosol)
   Genes: QQR05136_1

16. Trichloroethanol:NAD+ oxidoreductase (rxn04908_c0), EC 1.1.1.1
   H+ + NADH + Chloral hydrate -> H2O + NAD + Trichloroethanol  (cytosol)
   Genes: QQR05136_1

17. alcophosphamide:NAD+ oxidoreductase (rxn11809_c0), EC 1.1.1.1
   H+ + NADH + Aldophosphamide <-> NAD + Alcophosphamide  (cytosol)
   Genes: QQR05136_1

18. 2-phenyl-1,3-propanediol monocarbamate:NAD+ oxidoreductase (rxn11834_c0), EC 1.1.1.1
   NAD + 2-Phenyl-1,3-propanediol monocarbamate <-> H+ + NADH + 3-Carbamoyl-2-phenylpropionaldehyde  (cytosol)
   Genes: QQR05136_1

19. 4-hydroxy-5-phenyltetrahydro-1,3-oxazin-2-one:NAD+ oxidoreductase (rxn11838_c0), EC 1.1.1.1
   NAD + 4-Hydroxy-5-phenyltetrahydro-1,3-oxazin-2-one <-> H+ + NADH + 5-Phenyl-1,3-oxazinane-2,4-dione  (cytosol)
   Genes: QQR05136_1

20. trans-3-Chloro-2-propene-1-ol:NAD+ oxidoreductase (rxn14054_c0), EC 1.1.1.1
   NAD + trans-3-Chloro-2-propene-1-ol <-> H+ + NADH + 3-Chloroallyl aldehyde  (cytosol)
   Genes: QQR05136_1

21. cis-3-Chloro-2-propene-1-ol:NAD+ oxidoreductase (rxn14089_c0), EC 1.1.1.1
   NAD + cis-3-Chloro-2-propene-1-ol <-> H+ + NADH + cis-3-Chloroallyl aldehyde  (cytosol)
   Genes: QQR05136_1

Genes: QQR04705_1, QQR05618_1, QQR07631_1, QQR06949_1, QQR05136_1, QQR04639_1, QQR05699_1, QQR06540_1, QQR06779_1